Organism: Mus musculus
Category: Metabolite Pathway / Metabolic

Description:
A triglyceride (TG, triacylglycerol, TAG, or triacylglyceride) is an ester derived from glycerol and three fatty acids. Triglycerides are the main constituents of body fat in humans and other animals, as well as vegetable fat. They are also present in the blood to enable the bidirectional transference of adipose fat and blood glucose from the liver, and are a major component of human skin oils. (Wikipedia) De novo biosynthesis of triglycerides is also known as the phosphatidic acid pathway, and it is mainly associated with the liver and adipose tissue. All membrane-localized enzymes are coloured dark green in the image. First, dihydroxyacetone phosphate (or glycerone phosphate) from glycolysis is used by the cytosolic enzyme glycerol-3-phosphate dehydrogenase [NAD(+)] to synthesize sn-glycerol 3-phosphate. Second, the mitochondrial outer membrane enzyme glycerol-3-phosphate acyltransferase esterifies an acyl-group to the sn-1 position of sn-glycerol 3-phosphate to form 1-acyl-sn-glycerol 3-phosphate (lysophosphatidic acid or LPA). The next three steps are localized to the endoplasmic reticulum membrane. The enzyme 1-acyl-sn-glycerol-3-phosphate acyltransferase converts LPA into phosphatidic acid (1,2-diacyl-sn-glycerol 3-phosphate) by esterifying an acyl-group to the sn-2 position of the glycerol backbone. Next, magnesium-dependent phosphatidate phosphatase catalyzes the conversion of phosphatidic acid into diacylglycerol. Last, the enzyme diacylglycerol O-acyltransferase synthesizes triacylglycerol from diacylglycerol and a fatty acyl-CoA.

Proteins:
Glycerol-3-phosphate dehydrogenase [NAD(+)], cytoplasmic (Gpd1, P13707); Glycerol-3-phosphate dehydrogenase [NAD(+)], cytoplasmic (Gpd1, Q5DTS5); Glycerol-3-phosphate acyltransferase; 1-acyl-sn-glycerol-3-phosphate acyltransferase

Genes in the diagram:
Gpam, Agpat1, Lpin1, Dgat1

Metabolites:
Coenzyme A; DG(20:2(11Z,14Z)/20:3(8Z,11Z,14Z)/0:0); Dihomo-γ-Linolenoyl-CoA; Dihydroxyacetone phosphate; Eicosadienoyl-CoA; Glycerol 3-phosphate; Hydrogen Ion; LysoPA(20:2(11Z,14Z)/0:0); NAD; NADH; PA(20:2(11Z,14Z)/20:3(8Z,11Z,14Z)); Phosphate; TG(20:2(11Z,14Z)/20:3(8Z,11Z,14Z)/20:2(11Z,14Z)); Water

Reactions among these elements:
1. Dihydroxyacetone phosphate + NADH => Glycerol 3-phosphate + NAD; catalyst: Glycerol-3-phosphate dehydrogenase [NAD(+)], cytoplasmic (Gpd1)
2. Eicosadienoyl-CoA + Glycerol 3-phosphate => Coenzyme A + LysoPA(20:2(11Z,14Z)/0:0); catalyst: Glycerol-3-phosphate acyltransferase (Gpam)
3. LysoPA(20:2(11Z,14Z)/0:0) + Dihomo-γ-Linolenoyl-CoA => Coenzyme A + PA(20:2(11Z,14Z)/20:3(8Z,11Z,14Z)); catalyst: 1-Acyl-sn-glycerol-3-phosphate acyltransferase (Agpat2)
4. PA(20:2(11Z,14Z)/20:3(8Z,11Z,14Z)) + Water => DG(20:2(11Z,14Z)/20:3(8Z,11Z,14Z)/0:0) + Phosphate; catalyst: Phosphatidate phosphatase (Lpin1)
5. DG(20:2(11Z,14Z)/20:3(8Z,11Z,14Z)/0:0) + Eicosadienoyl-CoA => TG(20:2(11Z,14Z)/20:3(8Z,11Z,14Z)/20:2(11Z,14Z)) + Coenzyme A; catalyst: Diacylglycerol O-acyltransferase

References:
PMID 3027100, PMID 3755721, PMID 3015943, PMID 1721057, PMID 16682971, PMID 16141072, PMID 9299423, PMID 14656967, PMID 15367102, PMID 11792863, PMID 11138012, PMID 9789033

Pathway: De Novo Triacylglycerol Biosynthesis TG(20:2(11Z,14Z)/20:3(8Z,11Z,14Z)/20:2(11Z,14Z)) (SMP0141166)